One subsystem of BiGGr 562_28435, a genome-scale metabolic model of Escherichia coli (genome 562.28435): 14 reactions and 27 genes.

1. Sulfate adenyltransferase, EC 2.7.7.4
   ATP(4-) + GTP(4-) + H2O + sulfate => 5'-adenylyl sulfate(2-) + GDP(3-) + phosphate + diphosphate(3-)  (cytosol)
   Genes: DFLGBDMJ_03328 and DFLGBDMJ_03329

2. adenylyl-sulfate kinase, EC 2.7.1.25
   5'-adenylyl sulfate(2-) + ATP(4-) => ADP(3-) + hydron + 3'-phosphonato-5'-adenylyl sulfate(4-)  (cytosol)
   Genes: DFLGBDMJ_03330

3. sulfite reductase (NADPH2), EC 1.8.1.2
   5 hydron + 3 NADPH(4-) + sulfite => 3 H2O + hydrogen sulfide + 3 NADP(3-)  (cytosol)
   Genes: DFLGBDMJ_03312 and DFLGBDMJ_03313

4. cysteine synthase, EC 2.5.1.47, 2.5.1.65
   O-acetyl-L-serine + hydrogen sulfide => acetate + L-cysteine zwitterion + hydron  (cytosol)
   Genes: DFLGBDMJ_03694 or DFLGBDMJ_03700

5. Cysteine Desulfhydrase, EC 4.4.1.1, 4.4.1.28, 4.4.1.8
   L-cysteine zwitterion + H2O => hydrogen sulfide + ammonium + pyruvate  (cytosol)
   Genes: DFLGBDMJ_03063 or DFLGBDMJ_02363

6. cysteine transaminase irreversible, EC 2.6.1.1, 2.6.1.3
   2-oxoglutarate(2-) + L-cysteine zwitterion => L-glutamate(1-) + 3-mercaptopyruvate  (cytosol)
   Genes: DFLGBDMJ_00730

7. 3-mercaptopyruvate sulfurtransferase, EC 2.8.1.2
   hydrogen cyanide + 3-mercaptopyruvate => hydron + pyruvate + thiocyanate  (cytosol)
   Genes: DFLGBDMJ_03598

8. L-cysteine sulfinic acid desulfurase, EC 4.1.1.12, 4.4.1.1
   3-sulfinato-L-alaninate(2-) + 2 hydron => L-alanine + sulfur dioxide  (cytosol)
   Genes: DFLGBDMJ_03271 or DFLGBDMJ_04432

9. Phosphoadenylyl-sulfate reductase (thioredoxin)
   Reduced thioredoxin + 3'-phosphonato-5'-adenylyl sulfate(4-) => Oxidized thioredoxin + 2 hydron + adenosine 3',5'-bismonophosphate(4-) + sulfite  (cytosol)
   Genes: (DFLGBDMJ_03537 and DFLGBDMJ_03314) or (DFLGBDMJ_02293 and DFLGBDMJ_03314)

10. 3',5'-bisphosphate nucleotidase, EC 3.1.3.7, 3.1.3.97
   H2O + adenosine 3',5'-bismonophosphate(4-) => adenosine 5'-monophosphate(2-) + phosphate  (cytosol)
   Genes: DFLGBDMJ_01842

11. Phosphoadenylyl-sulfate reductase (glutaredoxin)
   Glutaredoxin (reduced) + 3'-phosphonato-5'-adenylyl sulfate(4-) => Glutaredoxin (oxidized) + 2 hydron + adenosine 3',5'-bismonophosphate(4-) + sulfite  (cytosol)
   Genes: (DFLGBDMJ_02456 and DFLGBDMJ_03314) or (DFLGBDMJ_00809 and DFLGBDMJ_03314) or (DFLGBDMJ_00599 and DFLGBDMJ_03314) or (DFLGBDMJ_04459 and DFLGBDMJ_03314)

12. serine O-acetyltransferase, EC 2.3.1.30
   acetyl-CoA(4-) + L-serine <=> O-acetyl-L-serine + coenzyme A(4-)  (cytosol)
   Genes: DFLGBDMJ_02459

13. alanyl aminopeptidase (cys-gly), EC 3.4.11.1, 3.4.11.2, 3.4.11.23
   L-cysteinylglycine zwitterion + H2O => L-cysteine zwitterion + glycine  (cytosol)
   Genes: DFLGBDMJ_00726 or DFLGBDMJ_01800 or DFLGBDMJ_03596 or DFLGBDMJ_01435

14. D-cysteine desulfhydrase, EC 4.4.1.15
   D-cysteine zwitterion + H2O => hydrogen sulfide + ammonium + pyruvate  (cytosol)
   Genes: DFLGBDMJ_04177

Subsystem: Cysteine Metabolism